D-Glutamine and D-glutamate metabolism in Bradyrhizobium sp.
Subsystem of KBase model GCF_900011245.1, a genome-scale metabolic model of Bradyrhizobium sp.. It holds 3 reactions and 3 genes.
The model file names no subsystems; reactions are grouped by the subsystem or pathway that their identifiers have in BiGG, VMH, KEGG or MetaCyc, so a group may be only a fragment of its pathway.

1. UDP-N-acetylmuramate:L-alanine ligase (ADP-forming) (rxn02286_c0), EC 6.3.2.8
   ATP + L-Alanine + UDP-MurNAc → ADP + Phosphate + H+ + UDP-N-acetylmuramoyl-L-alanine  (cytosol)
   Genes: BN2626_RS24560

2. UDP-N-acetylmuramoyl-L-alanine:D-glutamate ligase(ADP-forming) (rxn02008_c0), EC 6.3.2.9
   ATP + D-Glutamate + UDP-N-acetylmuramoyl-L-alanine → ADP + Phosphate + H+ + UDP-N-acetylmuramoyl-L-alanyl-D-glutamate  (cytosol)
   Genes: BN2626_RS24540

3. glutamate racemase (rxn00193_c0), EC 5.1.1.3
   L-Glutamate ⇌ D-Glutamate  (cytosol)
   Genes: BN2626_RS28880

Genes: BN2626_RS24560, BN2626_RS24540, BN2626_RS28880